NtL1_transposed_filled_constrained (YahyaFarooqi/AntiGEM): Threonine and Lysine Metabolism
Organism: Bacillus subtilis subsp. subtilis str. 168
9 reactions and 11 genes.
The model file names no subsystems; reactions are grouped by the subsystem or pathway that their identifiers have in BiGG, VMH, KEGG or MetaCyc, so a group may be only a fragment of its pathway.

1. Aspartate kinase (ASPK), EC 2.7.2.4
   L-Aspartate + ATP -> 4-Phospho-L-aspartate + ADP  (cytosol)
   Genes: dapG or lysCA or thrD
   Rhea 23779, 23777; KEGG R00480; MetaNetX MNXR96085

2. Aspartate-semialdehyde dehydrogenase (ASAD), EC 1.2.1.11
   4-Phospho-L-aspartate + H+ + NADPH -> L-Aspartate 4-semialdehyde + NADP+ + Phosphate  (cytosol)
   Genes: asd
   Rhea 24285, 24284; KEGG R02291; MetaNetX MNXR96039

3. Dihydrodipicolinate synthase (DHDPS)
   L-Aspartate 4-semialdehyde + Pyruvate -> 2,3-Dihydrodipicolinate + 2 H2O + H+  (cytosol)
   Genes: dapA
   Rhea 14846, 14848; MetaNetX MNXR125801

4. Dihydrodipicolinate reductase (NADPH) (DHDPRy), EC 1.3.1.26
   2,3-Dihydrodipicolinate + H+ + NADPH -> NADP+ + 2,3,4,5-Tetrahydrodipicolinate  (cytosol)
   Genes: dapB
   MetaNetX MNXR134418

5. Homoserine dehydrogenase (NADPH) (HSDy), EC 1.1.1.3
   L-Aspartate 4-semialdehyde + H+ + NADPH -> L-Homoserine + NADP+  (cytosol)
   Genes: hom
   Rhea 15761, 15764; KEGG R01775; MetaNetX MNXR100734

6. Homoserine kinase (HSK), EC 2.7.1.39
   ATP + L-Homoserine -> ADP + H+ + O-Phospho-L-homoserine  (cytosol)
   Genes: thrB
   Rhea 13985, 13987; KEGG R01771; MetaNetX MNXR100737

7. Threonine synthase (THRS), EC 4.2.3.1
   H2O + O-Phospho-L-homoserine -> Phosphate + L-Threonine  (cytosol)
   Genes: thrC
   Rhea 10842, 10841; KEGG R01466; MetaNetX MNXR104846

8. Diaminopimelate epimerase (DAPE), EC 5.1.1.7
   LL-2,6-Diaminoheptanedioate -> Meso-2,6-Diaminoheptanedioate  (cytosol)
   Genes: dapF
   Rhea 15396, 15395; KEGG R02735; MetaNetX MNXR97143

9. Diaminopimelate decarboxylase (DAPDC), EC 4.1.1.20
   Meso-2,6-Diaminoheptanedioate + H+ -> CO2 + L-Lysine  (cytosol)
   Genes: lysA
   Rhea 15101, 15104; KEGG R00451; MetaNetX MNXR97141

Genes: asd, dapG, lysCA, thrD, lysA, dapF, dapB, dapA, hom, thrB, thrC